Reactions with no subsystem in Lachnospira multipara D15d
Subsystem of AGORA2 Lachnospira multipara D15d, a genome-scale metabolic model of Lachnospira multipara D15d, version 2.01. It holds 1 reaction.

1. bio1
   0.0079397 10-Formyltetrahydrofolate + 0.0079397 2-Demethylmenaquinone 8 + 0.0079397 5-Methyltetrahydrofolate + 0.0079397 acyl carrier protein + 0.0018061 Peptidoglycan polymer (n subunits) + 0.0079397 Adenosylcobalamin + 0.0018061 Anteisoheptadecanoyllipoteichoic acid (n=24), linked, unsubstituted + 0.0018061 Anteisoheptadecanoyllipoteichoic acid (n=24), linked, N-acetyl-D-glucosamine + 0.0018061 Anteisoheptadecanoyllipoteichoic acid (n=24), linked, D-alanine substituted + 0.0018061 Anteisoheptadecanoyllipoteichoic acid (n=24), linked, glucose substituted + 0.26756 L-alanine + 0.0079397 S-Adenosyl-L-methionine + 0.1934 L-arginine + 0.14833 L-asparagine + 0.14833 L-aspartate + 41.2914 ATP + 0.0079397 calcium(2+) + 0.0079397 Chloride + 0.0085871 cardiolipin (tetraoctadecanoyl, n-C18:0) + 0.0085871 cardiolipin (14-methyl-hexadecanoyl, anteiso-C17) + 0.0085871 cardiolipin (15-methyl-hexadecanoyl, iso-C17) + 0.0079397 Coenzyme A + 0.0079397 Co2+ + 0.026124 CTP + 0.0079397 Cu2+ + 0.056954 L-cysteine + 0.01739 dATP + 0.0094877 dCTP + 0.0094877 dGTP + DNA replication + 0.01739 dTTP + 0.0079397 Flavin adenine dinucleotide oxidized + 0.0079397 Fe2+ + 0.0079397 Fe3+ + 0.261 L-glutamine + 0.261 L-glutamate + 0.40933 Glycine + 0.0018061 glycerol teichoic acid (n=45), linked, unsubstituted + 0.0018061 glycerol teichoic acid (n=45), linked, D-ala substituted + 0.0018061 glycerol teichoic acid (n=45), linked, glucose substituted + 0.0079397 Reduced glutathione + 0.042403 GTP + 41.257 proton + 0.081948 L-histidine + 0.0018061 Isoheptadecanoyllipoteichoic acid (n=24), linked, unsubstituted + 0.0018061 Isoheptadecanoyllipoteichoic acid (n=24), linked, N-acetyl-D-glucosamine + 0.0018061 Isoheptadecanoyllipoteichoic acid (n=24), linked, D-alanine substituted + 0.0018061 Isoheptadecanoyllipoteichoic acid (n=24), linked, glucose substituted + 0.27043 L-isoleucine + 0.0079397 potassium + 0.34746 L-leucine + 0.3237 L-lysine + 0.1135 L-methionine + 0.0079397 magnesium + 0.0079397 Mn2+ + 0.0079397 Menaquinone 8 + 0.0079397 Nicotinamide adenine dinucleotide + 0.0079397 Nicotinamide adenine dinucleotide phosphate + 0.0085871 phosphatidylethanolamine (dioctadecanoyl, n-C18:0) + 0.0085871 Phosphatidylethanolamine (14-methyl-hexadecanoyl, anteiso-C17) + 0.0085871 Phosphatidylethanolamine (15-methyl-hexadecanoyl, iso-C17) + 0.0085871 Phosphatidylglycerol (dioctadecanoyl, n-C18:0) + 0.0085871 Phosphatidylglycerol (14-methyl-hexadecanoyl, anteiso-C17) + 0.0085871 Phosphatidylglycerol (15-methyl-hexadecanoyl, iso-C17) + 0.17619 L-phenylalanine + 0.0079397 Protoheme + 0.16103 L-proline + Protein biosynthesis + 0.0079397 Putrescine + 0.0079397 Pyridoxal 5-phosphate + 0.0079397 Ubiquinone-8 + 0.0079397 Riboflavin + RNA transcription + 0.21675 L-serine + 0.0079397 Siroheme + 0.0079397 sulfate + 0.0079397 Spermidine + 0.0018061 Stearoyllipoteichoic acid (n=24), linked, unsubstituted + 0.0018061 Stearoyllipoteichoic acid (n=24), linked, N-acetyl-D-glucosamine + 0.0018061 Stearoyllipoteichoic acid (n=24), linked, D-alanine substituted + 0.0018061 Stearoyllipoteichoic acid (n=24), linked, glucose substituted + 0.0018061 minor teichoic acid (acetylgalactosamine glucose phosphate, n=30) + 0.0079397 5,6,7,8-Tetrahydrofolate + 0.0079397 Thiamine diphosphate + 0.18684 L-threonine + 0.054496 L-tryptophan + 0.11104 L-tyrosine + 0.0018061 Undecaprenyl diphosphate + 0.028225 UTP + 0.30772 L-valine + 0.0079397 Zinc → 0.0072242 Peptidoglycan polymer (n-1 subunits) + 41.257 ADP + 0.0079397 apoprotein + Produced biomass + 0.0079397 Cobinamide + 0.0079397 5,6-Dimethylbenzimidazole + 45.354 Water + 41.2491 hydrogenphosphate + 0.1849 Diphosphate  (cytoplasm)